SRR9220534.asm1 (Gibbons-Lab/2021_microbiome_course_data): Alternate Carbon source
Organism: an organism or community that the file does not name
3 reactions and 5 genes.
The model file names no subsystems; reactions are grouped by the subsystem or pathway that their identifiers have in BiGG, VMH, KEGG or MetaCyc, so a group may be only a fragment of its pathway.

1. D Galactosamine transport via PEPPyr  periplasm (GALAMPTSpp)
   D Galactosamine C6H13NO5 [periplasm] + Phosphoenolpyruvate [cytosol] => D Galactosamine 6 phosphate C6H14NO8P [cytosol] + Pyruvate [cytosol]
   Genes: k141_99_123 and k141_99_124 and k141_99_129
   MetaNetX MNXR99932

2. N Acetyl D Galactosamine 6 phosphate isomerase (GALAM6PISO), EC 5.3.1.-
   D Galactosamine 6 phosphate C6H14NO8P + H2O => Ammonium + D-Tagatose 6-phosphate  (cytosol)
   Genes: k141_99_122
   Rhea 47680, 47681; KEGG R08365; MetaNetX MNXR99931

3. Raffinose hydrolase (RAFHpp), EC 3.2.1.26
   H2O + Raffinose => D-Fructose + Melibiose  (periplasm)
   Genes: k141_64_99
   MetaNetX MNXR143330